One subsystem of AGORA2 Burkholderia cenocepacia PC184, a genome-scale metabolic model of Burkholderia cenocepacia PC184, version 2.01: 197 reactions and 78 genes (part 2 of 2).

98. isotetradecanoyl-glycerol-3-phosphate O-acyltransferase, EC 2.3.1.15
   Glycerol 3-phosphate + H+ + fa1coa,Iso-C14:0 CoA Isotetradecanoyl-CoA => 1-isotetradecanoyl-sn-glycerol 3-phosphate (12-methyl-tridecanoyl, iso-C14) + CoA  (cytosol)
   Genes: WP_006478012.1 or (BCPG_RS03520 and BCPG_RS11785)
   MetaNetX MNXR28664

99. isotetradecanoyl-1-acylglycerol-3-phosphate O-acyltransferase, EC 2.3.1.51
   1-isotetradecanoyl-sn-glycerol 3-phosphate (12-methyl-tridecanoyl, iso-C14) + fa1coa,Iso-C14:0 CoA Isotetradecanoyl-CoA => CoA + H+ + 1,2-diisotetradecanoyl-sn-glycerol 3-phosphate (12-methyl-tridecanoyl, iso-C14)  (cytosol)
   Genes: BCPG_RS02195 or BCPG_RS04815 or WP_006477865.1
   MetaNetX MNXR28673

100. isotetradecanoyl-phosphatidate cytidylyltransferase, EC 2.7.7.41
   CTP + H+ + 1,2-diisotetradecanoyl-sn-glycerol 3-phosphate (12-methyl-tridecanoyl, iso-C14) => CDP-1,2-diisotetradecanoylglycerol (12-methyl-tridecanoyl, iso-C14) + Diphosphate  (cytosol)
   Genes: BCPG_RS02200 or WP_006476267.1 or WP_006478495.1 or BCPG_RS14550
   MetaNetX MNXR80503

101. isotetradecanoyl-CDPdiacylglycerolsn-glycerol-3-phosphate 3-phosphatidyltransferase, EC 2.7.8.5
   CDP-1,2-diisotetradecanoylglycerol (12-methyl-tridecanoyl, iso-C14) + Glycerol 3-phosphate => CMP + H+ + Phosphatidylglycerophosphate (12-methyltridecanoyl, iso-C14)  (cytosol)
   Genes: BCPG_RS03400 or WP_011544951.1 or BCPG_RS02185
   MetaNetX MNXR28718

102. isotetradecanoyl-Phosphatidylglycerophosphate phosphohydrolase, EC 3.1.3.27
   H2O + Phosphatidylglycerophosphate (12-methyltridecanoyl, iso-C14) => Phosphatidylglycerol (12-methyltridecanoyl, iso-C14) + phosphate  (cytosol)
   Genes: WP_006476949.1 or BCPG_RS05960
   MetaNetX MNXR28724

103. isotetradecanoyl-CDPdiacylglycerol-serine O-phosphatidyltransferase, EC 2.7.8.8
   CDP-1,2-diisotetradecanoylglycerol (12-methyl-tridecanoyl, iso-C14) + L-serine => CMP + H+ + Phosphatidylserine (12-methyl-tridecanoyl, iso-C14)  (cytosol)
   Genes: BCPG_RS13270 or WP_006478254.1
   MetaNetX MNXR28685

104. isotetradecanoyl-phosphatidylserine decarboxylase, EC 4.1.1.65
   H+ + Phosphatidylserine (12-methyl-tridecanoyl, iso-C14) => CO2 + Phosphatidylethanolamine (12-methyl-tridecanoyl, iso-C14)  (cytosol)
   Genes: BCPG_RS13265
   MetaNetX MNXR28691

105. isopentadecanoyl-glycerol-3-phosphate O-acyltransferase, EC 2.3.1.15
   Glycerol 3-phosphate + H+ + fa3coa,Iso-C15:0 CoA Isopentadecanoyl-CoA => 1-isopentadecanoyl-sn-glycerol 3-phosphate (13-methyl-tetradecanoyl, iso-C15) + CoA  (cytosol)
   Genes: WP_006478012.1 or (BCPG_RS03520 and BCPG_RS11785)
   MetaNetX MNXR28665

106. isopentadecanoyl-1-acylglycerol-3-phosphate O-acyltransferase, EC 2.3.1.51
   1-isopentadecanoyl-sn-glycerol 3-phosphate (13-methyl-tetradecanoyl, iso-C15) + fa3coa,Iso-C15:0 CoA Isopentadecanoyl-CoA => CoA + H+ + 1,2-diisopentadecanoyl-sn-glycerol 3-phosphate (13-methyl-tetradecanoyl, iso-C15)  (cytosol)
   Genes: BCPG_RS02195 or BCPG_RS04815 or WP_006477865.1
   MetaNetX MNXR28674

107. isopentadecanoyl-phosphatidate cytidylyltransferase, EC 2.7.7.41
   CTP + H+ + 1,2-diisopentadecanoyl-sn-glycerol 3-phosphate (13-methyl-tetradecanoyl, iso-C15) => CDP-1,2-diisopentadecanoylglycerol (13-methyl-tetradecanoyl, iso-C15) + Diphosphate  (cytosol)
   Genes: BCPG_RS02200 or WP_006476267.1 or BCPG_RS14550 or WP_006478495.1
   MetaNetX MNXR80504

108. isopentadecanoyl-CDPdiacylglycerolsn-glycerol-3-phosphate 3-phosphatidyltransferase, EC 2.7.8.5
   CDP-1,2-diisopentadecanoylglycerol (13-methyl-tetradecanoyl, iso-C15) + Glycerol 3-phosphate => CMP + H+ + Phosphatidylglycerophosphate (13-methyltetradecanoyl, iso-C15)  (cytosol)
   Genes: BCPG_RS03400 or WP_011544951.1 or BCPG_RS02185
   MetaNetX MNXR28719

109. isopentadecanoyl-Phosphatidylglycerophosphate phosphohydrolase, EC 3.1.3.27
   H2O + Phosphatidylglycerophosphate (13-methyltetradecanoyl, iso-C15) => Phosphatidylglycerol (13-methyltetradecanoyl, iso-C15) + phosphate  (cytosol)
   Genes: BCPG_RS05960 or WP_006476949.1
   MetaNetX MNXR28725

110. isopentadecanoyl-CDPdiacylglycerol-serine O-phosphatidyltransferase, EC 2.7.8.8
   CDP-1,2-diisopentadecanoylglycerol (13-methyl-tetradecanoyl, iso-C15) + L-serine => CMP + H+ + Phosphatidylserine (13-methyl-tetradecanoyl, iso-C15)  (cytosol)
   Genes: BCPG_RS13270 or WP_006478254.1
   MetaNetX MNXR28686

111. isopentadecanoyl-phosphatidylserine decarboxylase, EC 4.1.1.65
   H+ + Phosphatidylserine (13-methyl-tetradecanoyl, iso-C15) => CO2 + Phosphatidylethanolamine (13-methyl-tetradecanoyl, iso-C15)  (cytosol)
   Genes: BCPG_RS13265
   MetaNetX MNXR28692

112. isohexadecanoyl-glycerol-3-phosphate O-acyltransferase, EC 2.3.1.15
   Glycerol 3-phosphate + H+ + fa6coa,Iso-C16:0 CoA Isohexadecanoyl-CoA => 1-isohexadecanoyl-sn-glycerol 3-phosphate (14-methyl-pentadecanoyl, iso-C16) + CoA  (cytosol)
   Genes: WP_006478012.1 or (BCPG_RS11785 and BCPG_RS03520)
   MetaNetX MNXR28667

113. isohexadecanoyl-1-acylglycerol-3-phosphate O-acyltransferase, EC 2.3.1.51
   1-isohexadecanoyl-sn-glycerol 3-phosphate (14-methyl-pentadecanoyl, iso-C16) + fa6coa,Iso-C16:0 CoA Isohexadecanoyl-CoA => CoA + H+ + 1,2-diisohexadecanoyl-sn-glycerol 3-phosphate (14-methyl-pentadecanoyl, iso-C16)  (cytosol)
   Genes: BCPG_RS02195 or WP_006477865.1 or BCPG_RS04815
   MetaNetX MNXR28676

114. isohexadecanoyl-phosphatidate cytidylyltransferase, EC 2.7.7.41
   CTP + H+ + 1,2-diisohexadecanoyl-sn-glycerol 3-phosphate (14-methyl-pentadecanoyl, iso-C16) => CDP-1,2-diisohexadecanoylglycerol (14-methyl-pentadecanoyl, iso-C16) + Diphosphate  (cytosol)
   Genes: BCPG_RS14550 or WP_006478495.1 or WP_006476267.1 or BCPG_RS02200
   MetaNetX MNXR80506

115. isohexadecanoyl-CDPdiacylglycerolsn-glycerol-3-phosphate 3-phosphatidyltransferase, EC 2.7.8.5
   CDP-1,2-diisohexadecanoylglycerol (14-methyl-pentadecanoyl, iso-C16) + Glycerol 3-phosphate => CMP + H+ + Phosphatidylglycerophosphate (14-methylpentadecanoyl, iso-C16)  (cytosol)
   Genes: WP_011544951.1 or BCPG_RS02185 or BCPG_RS03400
   MetaNetX MNXR28721

116. isohexadecanoyl-Phosphatidylglycerophosphate phosphohydrolase, EC 3.1.3.27
   H2O + Phosphatidylglycerophosphate (14-methylpentadecanoyl, iso-C16) => Phosphatidylglycerol (14-methylpentadecanoyl, iso-C16) + phosphate  (cytosol)
   Genes: WP_006476949.1 or BCPG_RS05960
   MetaNetX MNXR28727

117. isohexadecanoyl-CDPdiacylglycerol-serine O-phosphatidyltransferase, EC 2.7.8.8
   CDP-1,2-diisohexadecanoylglycerol (14-methyl-pentadecanoyl, iso-C16) + L-serine => CMP + H+ + Phosphatidylserine (14-methyl-pentadecanoyl, iso-C16)  (cytosol)
   Genes: BCPG_RS13270 or WP_006478254.1
   MetaNetX MNXR28688

118. isohexadecanoyl-phosphatidylserine decarboxylase, EC 4.1.1.65
   H+ + Phosphatidylserine (14-methyl-pentadecanoyl, iso-C16) => CO2 + Phosphatidylethanolamine (14-methyl-pentadecanoyl, iso-C16)  (cytosol)
   Genes: BCPG_RS13265
   MetaNetX MNXR28694

119. isoheptadecanoyl-glycerol-3-phosphate O-acyltransferase, EC 2.3.1.15
   Glycerol 3-phosphate + fa11coa, Iso-C17:0 CoA Isoheptadecanoyl-CoA => 1-isoheptadecanoyl-sn-glycerol 3-phosphate (15-methyl-hexadecanoyl, iso-C17) + CoA  (cytosol)
   Genes: WP_006478012.1 or (BCPG_RS03520 and BCPG_RS11785)
   MetaNetX MNXR28662

120. isoheptadecanoyl-1-acylglycerol-3-phosphate O-acyltransferase, EC 2.3.1.51
   1-isoheptadecanoyl-sn-glycerol 3-phosphate (15-methyl-hexadecanoyl, iso-C17) + fa11coa, Iso-C17:0 CoA Isoheptadecanoyl-CoA => CoA + 1,2-diisoheptadecanoyl-sn-glycerol 3-phosphate (15-methyl-hexadecanoyl, iso-C17)  (cytosol)
   Genes: BCPG_RS04815 or WP_006477865.1 or BCPG_RS02195
   MetaNetX MNXR28672

121. isoheptadecanoyl-phosphatidate cytidylyltransferase, EC 2.7.7.41
   CTP + H+ + 1,2-diisoheptadecanoyl-sn-glycerol 3-phosphate (15-methyl-hexadecanoyl, iso-C17) => CDP-1,2-diisoheptadecanoylglycerol (15-methyl-hexadecanoyl, iso-C17) + Diphosphate  (cytosol)
   Genes: BCPG_RS02200 or WP_006476267.1 or BCPG_RS14550 or WP_006478495.1
   MetaNetX MNXR80501

122. isoheptadecanoyl-CDPdiacylglycerolsn-glycerol-3-phosphate 3-phosphatidyltransferase, EC 2.7.8.5
   CDP-1,2-diisoheptadecanoylglycerol (15-methyl-hexadecanoyl, iso-C17) + Glycerol 3-phosphate => CMP + H+ + Phosphatidylglycerophosphate (15-methyl-hexadecanoyl, iso-C17)  (cytosol)
   Genes: BCPG_RS03400 or WP_011544951.1 or BCPG_RS02185
   MetaNetX MNXR28716

123. isoheptadecanoyl-Phosphatidylglycerophosphate phosphohydrolase, EC 3.1.3.27
   H2O + Phosphatidylglycerophosphate (15-methyl-hexadecanoyl, iso-C17) => Phosphatidylglycerol (15-methyl-hexadecanoyl, iso-C17) + phosphate  (cytosol)
   Genes: BCPG_RS05960 or WP_006476949.1
   MetaNetX MNXR28722

124. isoheptadecanoyl-CDPdiacylglycerol-serine O-phosphatidyltransferase, EC 2.7.8.8
   CDP-1,2-diisoheptadecanoylglycerol (15-methyl-hexadecanoyl, iso-C17) + L-serine => CMP + H+ + Phosphatidylserine (15-methyl-hexadecanoyl, iso-C17)  (cytosol)
   Genes: WP_006478254.1 or BCPG_RS13270
   MetaNetX MNXR28683

125. isoheptadecanoyl-phosphatidylserine decarboxylase, EC 4.1.1.65
   H+ + Phosphatidylserine (15-methyl-hexadecanoyl, iso-C17) => CO2 + Phosphatidylethanolamine (15-methyl-hexadecanoyl, iso-C17)  (cytosol)
   Genes: BCPG_RS13265
   MetaNetX MNXR28689

126. Glycerol-3-Phosphate Dehydrogenase (NAD), EC 1.1.1.94
   Glycerol 3-phosphate + NAD+ <=> Dihydroxyacetone phosphate + H+ + NADH  (cytosol)
   Genes: BCPG_RS10220 or BCPG_RS10220
   MetaNetX MNXR2438

127. Alkaline Phosphatase, EC 3.1.3.1
   Dihydroxyacetone phosphate + H2O => glycerone + phosphate  (cytosol)
   Genes: BCPG_RS03030 or WP_034174197.1
   MetaNetX MNXR662

128. dihydroxyacetone kinase, EC 2.7.1.29
   ATP + glycerone => ADP + Dihydroxyacetone phosphate + H+  (cytosol)
   Genes: BCPG_RS28490
   MetaNetX MNXR1537

129. glycerol-3-phosphate dehydrogenase (NADP), EC 1.1.1.94
   Glycerol 3-phosphate + NADP+ => Dihydroxyacetone phosphate + H+ + NADPH  (cytosol)
   Genes: BCPG_RS10220 or BCPG_RS10220
   Rhea 11099; KEGG R00844; MetaNetX MNXR99877

130. glycerol-3-phosphate dehydrogenase (ubiquinone-8), EC 1.1.99.5
   Glycerol 3-phosphate + Ubiquinone-8 => Dihydroxyacetone phosphate + Ubiquinol-8  (cytosol)
   Genes: BCPG_RS20605 or WP_006477890.1 or WP_034174944.1 or BCPG_RS20760 or WP_034174378.1
   MetaNetX MNXR69074

131. glycerol-3-phosphate dehydrogenase (menaquinone-8), EC 1.1.99.5
   Glycerol 3-phosphate + Menaquinone 8 => Dihydroxyacetone phosphate + Menaquinol 8  (cytosol)
   Genes: BCPG_RS11180
   MetaNetX MNXR26706

132. glycerol-3-phosphate dehydrogenase (demethylmenaquinone-8), EC 1.1.99.5
   2-Demethylmenaquinone 8 + Glycerol 3-phosphate => 2-Demethylmenaquinol 8 + Dihydroxyacetone phosphate  (cytosol)
   Genes: BCPG_RS11180
   MetaNetX MNXR69075

133. glycerol 3 phosphate dehydrogenase FAD irreversible
   FAD + Glycerol 3-phosphate => Dihydroxyacetone phosphate + FADH2  (cytosol)
   Genes: BCPG_RS11180 or (WP_006477890.1 or BCPG_RS20605 or WP_034174378.1 or BCPG_RS20760 or WP_034174944.1)

134. Phosphatidylserine syntase (n-C14:0), EC 2.7.8.8
   CDP-1,2-ditetradecanoylglycerol + L-serine => CMP + H+ + phosphatidylserine (ditetradecanoyl, n-C14:0)  (cytosol)
   Genes: BCPG_RS13270 or WP_006478254.1
   MetaNetX MNXR69813

135. Phosphatidylserine decarboxylase (n-C14:0), EC 4.1.1.65
   H+ + phosphatidylserine (ditetradecanoyl, n-C14:0) => CO2 + phosphatidylethanolamine (ditetradecanoyl, n-C14:0)  (cytosol)
   Genes: BCPG_RS13265
   MetaNetX MNXR69802

136. N-Acyl-L-amino-acid amidohydrolase
   N-Acyl-L-amino acid + H2O <=> R total + H+ + L-2-Amino acid  (cytosol)
   Genes: WP_006478477.1

137. 1,2-Diacyl-3-beta-D-galactosyl-sn-glycerol acylhydrolase
   D-Galactosyldiacylglycerol + 2 H2O <=> Galactosylglycerol + 2 R total + 2 H+  (cytosol)
   Genes: WP_006480268.1

138. CTP:D-fructose-6-phosphate 1-phosphotransferase
   CTP + D-Fructose 6-phosphate <=> CDP + D-Fructose 1,6-bisphosphate + H+  (cytosol)
   Genes: BCPG_RS05355

139. diacylglycerol kinase (n-C12:0), EC 2.7.1.107
   1,2-Diacyl-sn-glycerol (didodecanoyl, n-C12:0) + ATP => ADP + H+ + 1,2-didodecanoyl-sn-glycerol 3-phosphate  (cytosol)
   Genes: WP_034174202.1
   MetaNetX MNXR94179

140. diacylglycerol kinase (n-C14:0), EC 2.7.1.107
   1,2-Diacyl-sn-glycerol (ditetradecanoyl, n-C14:0) + ATP => ADP + H+ + 1,2-ditetradecanoyl-sn-glycerol 3-phosphate  (cytosol)
   Genes: WP_034174202.1
   MetaNetX MNXR94180

141. diacylglycerol kinase (n-C14:1), EC 2.7.1.107
   1,2-Diacyl-sn-glycerol (ditetradec-7-enoyl, n-C14:1) + ATP => ADP + H+ + 1,2-ditetradec-7-enoyl-sn-glycerol 3-phosphate  (cytosol)
   Genes: WP_034174202.1
   MetaNetX MNXR94181

142. diacylglycerol kinase (n-C16:0), EC 2.7.1.107
   1,2-Diacyl-sn-glycerol (dihexadecanoyl, n-C16:0) + ATP => ADP + H+ + 1,2-dihexadecanoyl-sn-glycerol 3-phosphate  (cytosol)
   Genes: WP_034174202.1
   MetaNetX MNXR82117

143. diacylglycerol kinase (n-C16:1), EC 2.7.1.107
   1,2-Diacyl-sn-glycerol (dihexadec-9-enoyl, n-C16:1) + ATP => ADP + H+ + 1,2-dihexadec-9-enoyl-sn-glycerol 3-phosphate  (cytosol)
   Genes: WP_034174202.1
   MetaNetX MNXR94182

144. diacylglycerol kinase (n-C18:0), EC 2.7.1.107
   1,2-Diacyl-sn-glycerol (dioctadecanoyl, n-C18:0) + ATP => ADP + H+ + 1,2-dioctadecanoyl-sn-glycerol 3-phosphate  (cytosol)
   Genes: WP_034174202.1
   MetaNetX MNXR94183

145. diacylglycerol kinase (n-C18:1), EC 2.7.1.107
   1,2-Diacyl-sn-glycerol (dioctadec-11-enoyl, n-C18:1) + ATP => ADP + H+ + 1,2-dioctadec-11-enoyl-sn-glycerol 3-phosphate  (cytosol)
   Genes: WP_034174202.1
   MetaNetX MNXR94184

146. Ethanolamine-Phosphate Cytidylyltransferase, EC 2.7.7.14
   (2-Aminoethyl)phosphonate + CTP + H+ => CMP-2-aminoethylphosphonate + Diphosphate  (cytosol)
   Genes: BCPG_RS13085

147. Glycerophosphodiester Phosphodiesterase (Glycerophosphocholine), EC 3.1.4.2, 3.1.4.46
   sn-Glycero-3-phosphocholine + H2O => Choline + Glycerol 3-phosphate + H+  (cytosol)
   Genes: BCPG_RS07020 or WP_006479146.1 or WP_006477153.1 or BCPG_RS18005
   Rhea 16064; KEGG R01030; MetaNetX MNXR100410

148. Choline dehydrogenase (NADP)
   Choline + NADP+ <=> betaine aldehyde + H+ + NADPH  (cytosol)
   Genes: WP_006479284.1 or WP_006479017.1 or BCPG_RS21665 or BCPG_RS08955 or WP_006479838.1 or WP_006480411.1 or WP_006476393.1 or WL90_RS13960 or WP_034174722.1 or WP_027810190.1 or BCPG_RS18785 or BCPG_RS17165 or WP_006479831.1 or WP_006479164.1 or BCPG_RS21215

149. Phosphatidylcholine:Sterol O-Acyltransferase, EC 2.3.1.43
   cholesterol + Phosphatidylcholine => lysophosphatidylcholine + cholesterol ester  (cytosol)
   Genes: WP_034174244.1 or WP_023476794.1 or BCPG_RS09820
   Rhea 21207; KEGG R02114

150. Lysolecithin 2,3-acylmutase
   2-Acyl-Sn-Glycero-3-Phosphocholine <=> lysophosphatidylcholine  (cytosol)
   Genes: WP_006476339.1 or BCPG_RS02560

151. anteisoheptadecanoyl-Diacylglycerol kinase, EC 2.7.1.107
   1,2-Dianteisoheptadecanoyl-sn-glycerol + ATP => ADP + H+ + 1,2-dianteisoheptadecanoyl-sn-glycerol 3-phosphate (14-methyl-hexadecanoyl, anteiso-C17)  (cytosol)
   Genes: WP_034174202.1
   MetaNetX MNXR28711

152. anteisopentadecanoyl-Diacylglycerol kinase, EC 2.7.1.107
   1,2-Dianteisopentadecanoyl-sn-glycerol + ATP => ADP + H+ + 1,2-dianteisopentadecanoyl-sn-glycerol 3-phosphate (12-methyl-tetradecanoyl, anteiso-C15)  (cytosol)
   Genes: WP_034174202.1
   MetaNetX MNXR28714

153. isoheptadecanoyl-Diacylglycerol kinase, EC 2.7.1.107
   1,2-Diisoheptadecanoyl-sn-glycerol + ATP => ADP + H+ + 1,2-diisoheptadecanoyl-sn-glycerol 3-phosphate (15-methyl-hexadecanoyl, iso-C17)  (cytosol)
   Genes: WP_034174202.1
   MetaNetX MNXR28710

154. isohexadecanoyl-Diacylglycerol kinase, EC 2.7.1.107
   1,2-Diisohexadecanoyl-sn-glycerol + ATP => ADP + H+ + 1,2-diisohexadecanoyl-sn-glycerol 3-phosphate (14-methyl-pentadecanoyl, iso-C16)  (cytosol)
   Genes: WP_034174202.1
   MetaNetX MNXR28715

155. isopentadecanoyl-Diacylglycerol kinase, EC 2.7.1.107
   1,2-Diisopentadecanoyl-sn-glycerol + ATP => ADP + H+ + 1,2-diisopentadecanoyl-sn-glycerol 3-phosphate (13-methyl-tetradecanoyl, iso-C15)  (cytosol)
   Genes: WP_034174202.1
   MetaNetX MNXR28713

156. isotetradecanoyl-Diacylglycerol kinase, EC 2.7.1.107
   1,2-Diisotetradecanoyl-sn-glycerol + ATP => ADP + H+ + 1,2-diisotetradecanoyl-sn-glycerol 3-phosphate (12-methyl-tridecanoyl, iso-C14)  (cytosol)
   Genes: WP_034174202.1
   MetaNetX MNXR28712

157. Lysophospholipase L1 (2-acylglycerophosphoethanolamine, n-C12:0), EC 3.1.1.5
   1-Acyl-sn-glycero-3-phosphoethanolamine (n-C12:0) + H2O => laurate + sn-Glycero-3-phosphoethanolamine + H+  (cytosol)
   Genes: BCPG_RS03830
   MetaNetX MNXR94194

158. Glycerophosphodiester phosphodiesterase (Glycerophosphoethanolamine), EC 3.1.4.46
   sn-Glycero-3-phosphoethanolamine + H2O => Ethanolamine + Glycerol 3-phosphate + H+  (cytosol)
   Genes: BCPG_RS07020 or WP_006479146.1 or WP_006477153.1 or BCPG_RS18005
   MetaNetX MNXR2803

159. Lysophospholipase L1 (2-acylglycerophosphoethanolamine, n-C14:0), EC 3.1.1.5
   1-Acyl-sn-glycero-3-phosphoethanolamine (n-C14:0) + H2O => sn-Glycero-3-phosphoethanolamine + H+ + tetradecanoate (n-C14:0)  (cytosol)
   Genes: BCPG_RS03830
   MetaNetX MNXR3277

160. Lysophospholipase L1 (2-acylglycerophosphoethanolamine, n-C14:1), EC 3.1.1.5
   1-Acyl-sn-glycero-3-phosphoethanolamine (n-C14:1) + H2O => sn-Glycero-3-phosphoethanolamine + H+ + tetradecenoate (n-C14:1)  (cytosol)
   Genes: BCPG_RS03830
   MetaNetX MNXR94195

161. Lysophospholipase L1 (2-acylglycerophosphoethanolamine, n-C16:0), EC 3.1.1.5
   1-Acyl-sn-glycero-3-phosphoethanolamine (n-C16:0) + H2O => sn-Glycero-3-phosphoethanolamine + H+ + Hexadecanoate (n-C16:0)  (cytosol)
   Genes: BCPG_RS03830
   MetaNetX MNXR3279

162. Lysophospholipase L1 (2-acylglycerophosphoethanolamine, n-C16:1), EC 3.1.1.5
   1-Acyl-sn-glycero-3-phosphoethanolamine (n-C16:1) + H2O => sn-Glycero-3-phosphoethanolamine + H+ + Hexadecenoate (n-C16:1)  (cytosol)
   Genes: BCPG_RS03830
   MetaNetX MNXR94196

163. Lysophospholipase L1 (2-acylglycerophosphoethanolamine, n-C18:0), EC 3.1.1.5
   1-Acyl-sn-glycero-3-phosphoethanolamine (n-C18:0) + H2O => sn-Glycero-3-phosphoethanolamine + H+ + octadecanoate (n-C18:0)  (cytosol)
   Genes: BCPG_RS03830
   MetaNetX MNXR80382

164. Lysophospholipase L1 (2-acylglycerophosphoethanolamine, n-C18:1), EC 3.1.1.5
   1-Acyl-sn-glycero-3-phosphoethanolamine (n-C18:1) + H2O => sn-Glycero-3-phosphoethanolamine + H+ + octadecenoate (n-C18:1)  (cytosol)
   Genes: BCPG_RS03830
   MetaNetX MNXR80383

165. Lysophospholipase L1 (2-acylglycerophosphoglycerol, n-C12:0), EC 3.1.1.5
   1-Acyl-sn-glycero-3-phosphoglycerol (n-C12:0) + H2O => laurate + Glycerophosphoglycerol + H+  (cytosol)
   Genes: BCPG_RS03830
   MetaNetX MNXR94197

166. Glycerophosphodiester phosphodiesterase (Glycerophosphoglycerol), EC 3.1.4.46
   Glycerophosphoglycerol + H2O => Glycerol 3-phosphate + Glycerol + H+  (cytosol)
   Genes: BCPG_RS07020 or WP_006477153.1 or WP_006479146.1 or BCPG_RS18005
   MetaNetX MNXR69183

167. Lysophospholipase L1 (2-acylglycerophosphoglycerol, n-C14:0), EC 3.1.1.5
   1-Acyl-sn-glycero-3-phosphoglycerol (n-C14:0) + H2O => Glycerophosphoglycerol + H+ + tetradecanoate (n-C14:0)  (cytosol)
   Genes: BCPG_RS03830
   MetaNetX MNXR94198

168. Lysophospholipase L1 (2-acylglycerophosphoglycerol, n-C14:1), EC 3.1.1.5
   1-Acyl-sn-glycero-3-phosphoglycerol (n-C14:1) + H2O => Glycerophosphoglycerol + H+ + tetradecenoate (n-C14:1)  (cytosol)
   Genes: BCPG_RS03830
   MetaNetX MNXR94199

169. Lysophospholipase L1 (2-acylglycerophosphoglycerol, n-C16:0), EC 3.1.1.5
   1-Acyl-sn-glycero-3-phosphoglycerol (n-C16:0) + H2O => Glycerophosphoglycerol + H+ + Hexadecanoate (n-C16:0)  (cytosol)
   Genes: BCPG_RS03830
   MetaNetX MNXR94200

170. Lysophospholipase L1 (2-acylglycerophosphoglycerol, n-C16:1), EC 3.1.1.5
   1-Acyl-sn-glycero-3-phosphoglycerol (n-C16:1) + H2O => Glycerophosphoglycerol + H+ + Hexadecenoate (n-C16:1)  (cytosol)
   Genes: BCPG_RS03830
   MetaNetX MNXR94201

171. Lysophospholipase L1 (2-acylglycerophosphoglycerol, n-C18:0), EC 3.1.1.5
   1-Acyl-sn-glycero-3-phosphoglycerol (n-C18:0) + H2O => Glycerophosphoglycerol + H+ + octadecanoate (n-C18:0)  (cytosol)
   Genes: BCPG_RS03830
   MetaNetX MNXR94202

172. Lysophospholipase L1 (2-acylglycerophosphoglycerol, n-C18:1), EC 3.1.1.5
   1-Acyl-sn-glycero-3-phosphoglycerol (n-C18:1) + H2O => Glycerophosphoglycerol + H+ + octadecenoate (n-C18:1)  (cytosol)
   Genes: BCPG_RS03830
   MetaNetX MNXR69346

173. Lysophospholipase L2 (2-acylglycerophosphotidate, n-C12:0), EC 3.1.1.5
   2-dodecanoyl-sn-glycerol 3-phosphate + H2O => laurate + Glycerol 3-phosphate + 2 H+  (cytosol)
   Genes: BCPG_RS03830
   MetaNetX MNXR69347

174. Lysophospholipase L2 (2-acylglycerophosphotidate, n-C14:0), EC 3.1.1.5
   2-tetradecanoyl-sn-glycerol 3-phosphate + H2O => Glycerol 3-phosphate + 2 H+ + tetradecanoate (n-C14:0)  (cytosol)
   Genes: BCPG_RS03830
   MetaNetX MNXR69348

175. Lysophospholipase L2 (2-acylglycerophosphotidate, n-C14:1), EC 3.1.1.5
   2-tetradec-7-enoyl-sn-glycerol 3-phosphate + H2O => Glycerol 3-phosphate + 2 H+ + tetradecenoate (n-C14:1)  (cytosol)
   Genes: BCPG_RS03830
   MetaNetX MNXR69349

176. Lysophospholipase L2 (2-acylglycerophosphotidate, n-C16:0), EC 3.1.1.5
   2-hexadecanoyl-sn-glycerol 3-phosphate + H2O => Glycerol 3-phosphate + 2 H+ + Hexadecanoate (n-C16:0)  (cytosol)
   Genes: BCPG_RS03830
   MetaNetX MNXR83224

177. Lysophospholipase L2 (2-acylglycerophosphotidate, n-C16:1), EC 3.1.1.5
   2-hexadec-9-enoyl-sn-glycerol 3-phosphate + H2O => Glycerol 3-phosphate + 2 H+ + Hexadecenoate (n-C16:1)  (cytosol)
   Genes: BCPG_RS03830
   MetaNetX MNXR80385

178. Lysophospholipase L2 (2-acylglycerophosphotidate, n-C18:0), EC 3.1.1.5
   2-octadecanoyl-sn-glycerol 3-phosphate + H2O => Glycerol 3-phosphate + 2 H+ + octadecanoate (n-C18:0)  (cytosol)
   Genes: BCPG_RS03830
   MetaNetX MNXR83225

179. Lysophospholipase L2 (2-acylglycerophosphotidate, n-C18:1), EC 3.1.1.5
   2-octadec-11-enoyl-sn-glycerol 3-phosphate + H2O => Glycerol 3-phosphate + 2 H+ + octadecenoate (n-C18:1)  (cytosol)
   Genes: BCPG_RS03830
   MetaNetX MNXR69352

180. Lysophospholipase L2 (2-acylglycerophosphoethanolamine, n-C12:0), EC 3.1.1.5
   2-Acyl-sn-glycero-3-phosphoethanolamine (n-C12:0) + H2O => laurate + sn-Glycero-3-phosphoethanolamine + H+  (cytosol)
   Genes: BCPG_RS03830
   MetaNetX MNXR94217

181. Lysophospholipase L2 (2-acylglycerophosphoethanolamine, n-C14:0), EC 3.1.1.5
   2-Acyl-sn-glycero-3-phosphoethanolamine (n-C14:0) + H2O => sn-Glycero-3-phosphoethanolamine + H+ + tetradecanoate (n-C14:0)  (cytosol)
   Genes: BCPG_RS03830
   MetaNetX MNXR3312

182. Lysophospholipase L2 (2-acylglycerophosphoethanolamine, n-C14:1), EC 3.1.1.5
   2-Acyl-sn-glycero-3-phosphoethanolamine (n-C14:1) + H2O => sn-Glycero-3-phosphoethanolamine + H+ + tetradecenoate (n-C14:1)  (cytosol)
   Genes: BCPG_RS03830
   MetaNetX MNXR94218

183. Lysophospholipase L2 (2-acylglycerophosphoethanolamine, n-C16:0), EC 3.1.1.5
   2-Acyl-sn-glycero-3-phosphoethanolamine (n-C16:0) + H2O => sn-Glycero-3-phosphoethanolamine + H+ + Hexadecanoate (n-C16:0)  (cytosol)
   Genes: BCPG_RS03830
   MetaNetX MNXR69370

184. Lysophospholipase L2 (2-acylglycerophosphoethanolamine, n-C16:1), EC 3.1.1.5
   2-Acyl-sn-glycero-3-phosphoethanolamine (n-C16:1) + H2O => sn-Glycero-3-phosphoethanolamine + H+ + Hexadecenoate (n-C16:1)  (cytosol)
   Genes: BCPG_RS03830
   MetaNetX MNXR94219

185. Lysophospholipase L2 (2-acylglycerophosphoethanolamine, n-C18:0), EC 3.1.1.5
   2-Acyl-sn-glycero-3-phosphoethanolamine (n-C18:0) + H2O => sn-Glycero-3-phosphoethanolamine + H+ + octadecanoate (n-C18:0)  (cytosol)
   Genes: BCPG_RS03830
   MetaNetX MNXR69371

186. Lysophospholipase L2 (2-acylglycerophosphoethanolamine, n-C18:1), EC 3.1.1.5
   2-Acyl-sn-glycero-3-phosphoethanolamine (n-C18:1) + H2O => sn-Glycero-3-phosphoethanolamine + H+ + octadecenoate (n-C18:1)  (cytosol)
   Genes: BCPG_RS03830
   MetaNetX MNXR94220

187. Lysophospholipase L2 (2-acylglycerophosphoglycerol, n-C12:0), EC 3.1.1.5
   2-Acyl-sn-glycero-3-phosphoglycerol (n-C12:0) + H2O => laurate + Glycerophosphoglycerol + H+  (cytosol)
   Genes: BCPG_RS03830
   MetaNetX MNXR94221

188. Lysophospholipase L2 (2-acylglycerophosphoglycerol, n-C14:0), EC 3.1.1.5
   2-Acyl-sn-glycero-3-phosphoglycerol (n-C14:0) + H2O => Glycerophosphoglycerol + H+ + tetradecanoate (n-C14:0)  (cytosol)
   Genes: BCPG_RS03830
   MetaNetX MNXR94222

189. Lysophospholipase L2 (2-acylglycerophosphoglycerol, n-C14:1), EC 3.1.1.5
   2-Acyl-sn-glycero-3-phosphoglycerol (n-C14:1) + H2O => Glycerophosphoglycerol + H+ + tetradecenoate (n-C14:1)  (cytosol)
   Genes: BCPG_RS03830
   MetaNetX MNXR94223

190. Lysophospholipase L2 (2-acylglycerophosphoglycerol, n-C16:0), EC 3.1.1.5
   2-Acyl-sn-glycero-3-phosphoglycerol (n-C16:0) + H2O => Glycerophosphoglycerol + H+ + Hexadecanoate (n-C16:0)  (cytosol)
   Genes: BCPG_RS03830
   MetaNetX MNXR94224

191. Lysophospholipase L2 (2-acylglycerophosphoglycerol, n-C16:1), EC 3.1.1.5
   2-Acyl-sn-glycero-3-phosphoglycerol (n-C16:1) + H2O => Glycerophosphoglycerol + H+ + Hexadecenoate (n-C16:1)  (cytosol)
   Genes: BCPG_RS03830
   MetaNetX MNXR94225

192. Lysophospholipase L2 (2-acylglycerophosphoglycerol, n-C18:0), EC 3.1.1.5
   2-Acyl-sn-glycero-3-phosphoglycerol (n-C18:0) + H2O => Glycerophosphoglycerol + H+ + octadecanoate (n-C18:0)  (cytosol)
   Genes: BCPG_RS03830
   MetaNetX MNXR94226

193. Lysophospholipase L2 (2-acylglycerophosphoglycerol, n-C18:1), EC 3.1.1.5
   2-Acyl-sn-glycero-3-phosphoglycerol (n-C18:1) + H2O => Glycerophosphoglycerol + H+ + octadecenoate (n-C18:1)  (cytosol)
   Genes: BCPG_RS03830
   MetaNetX MNXR94227

194. CTP:N-methylethanolamine-phosphate cytidylyltransferase
   N-methylethanolaminium phosphate(1-) + CTP + H+ <=> CDP-N-methylethanolamine + Diphosphate  (cytosol)
   Genes: WP_006478560.1 or BCPG_RS14880

195. Serine-phosphoethanolamine ethanolaminephosphohydrolase
   H2O + Serine phosphoethanolamine <=> O-phosphonatoethanaminium(1-) + H+ + L-serine  (cytosol)
   Genes: BCPG_RS02895

196. Phosphoethanolamine Cytidyltransferase, EC 2.7.7.14
   CTP + O-phosphonatoethanaminium(1-) + H+ => CDP-ethanolamine(1-) + Diphosphate  (cytosol)
   Genes: BCPG_RS13085
   Rhea 24595; KEGG R02038; MetaNetX MNXR102498

197. Alkyl Acylglycerol Phosphoethanolamine Transferase
   1-alkyl 2-acylglycerol + CDP-ethanolamine(1-) + H+ => 1-alkyl 2-acylglycerol 3-phosphoethanolamine + CMP + H2O  (cytosol)
   Genes: mraY or BCPG_RS06315

Subsystem: Glycerophospholipid metabolism